Pathway: Ascorbate and aldarate metabolism - Rhodopseudomonas palustris BisB5
KEGG pathway rpd00053
Organism: Rhodopseudomonas palustris BisB5 (Prokaryotes > Bacteria > Alphaproteobacteria > Rhodopseudomonas)
The steps and any description are KEGG's general ones. This genome's genes are matched to them by orthology.
Class: Metabolism > Carbohydrate metabolism

[UDP-GlcA/GalA biosynthesis, UDP-Glc => UDP-GlcA => UDP-GalA (module M00999, complete in this genome)]
1) UDP-glucose => UDP-glucuronate. UDP-glucose + H2O + 2 NAD+ <=> UDP-glucuronate + 2 NADH + 2 H+ (R00286, EC 1.1.1.22). Catalysed by UDPglucose 6-dehydrogenase: RPD_1593.
2) UDP-glucuronate <=> UDP-D-galacturonate (R01385, EC 5.1.3.6). Catalysed by UDP-glucuronate 4-epimerase: RPD_1617.

[Further reactions]
* L-Gulonate <=> L-Gulono-1,4-lactone. L-Gulono-1,4-lactone + H2O <=> L-Gulonate (R02933, EC 3.1.1.17). Catalysed by gluconolactonase: RPD_3465.
* D-Glucuronolactone <=> D-Glucarate. D-Glucuronolactone + NAD+ + 2 H2O <=> D-Glucarate + NADH + H+ (R02957, EC 1.2.1.3). Catalysed by aldehyde dehydrogenase (NAD+): RPD_2215.
* 2,5-Dioxopentanoate <=> 2-Oxoglutarate. 2,5-Dioxopentanoate + NADP+ + H2O <=> 2-Oxoglutarate + NADPH + H+ (R00264, EC 1.2.1.3). Catalysed by aldehyde dehydrogenase (NAD+): RPD_2215.

[Compounds on the reference map, across all species]
Pyruvate; 2-Oxoglutarate; UDP-glucose; Ascorbate; GDP-mannose; myo-Inositol; UDP-glucuronate; D-Glucuronate; D-Arabinose; D-Xylulose 5-phosphate; L-Arabinose; D-Galacturonate; 2,5-Dioxopentanoate; L-Arabinonate; D-Tagaturonate; UDP-D-galacturonate; 3-Dehydro-L-gulonate; D-Arabinono-1,4-lactone; 5-Dehydro-4-deoxy-D-glucarate; 2-Dehydro-3-deoxy-L-arabinonate; L-Gulonate; D-Glucarate; D-Arabinonate; D-Galactarate; L-Gulono-1,4-lactone; Monodehydroascorbate; L-Ribulose 5-phosphate; L-Arabinono-1,4-lactone; L-Galactono-1,4-lactone; 2-Hydroxy-3-oxopropanoate; Threonate; L-Galactose; GDP-L-galactose; D-Glucuronolactone; beta-D-Glucuronoside; 3-Dehydro-L-threonate; L-xylo-Hexulonolactone; L-Xylulose 5-phosphate; 2-Dehydro-3-deoxy-D-xylonate; 2-Dehydro-3-deoxy-D-glucarate; 1-Phospho-alpha-D-galacturonate; (4R,5S)-4,5,6-Trihydroxy-2,3-dioxohexanoate; D-Glucuronate 1-phosphate; L-Xylonate; L-Lyxonate; Dehydroascorbate; Dehydro-D-arabinono-1,4-lactone; 3-Dehydro-L-gulonate 6-phosphate; L-Gulose; L-Gulose 1-phosphate; GDP-L-gulose; beta-L-Galactose 1-phosphate; L-Galactonate; L-Ascorbate 6-phosphate; D-Galactaro-1,5-lactone; D-Galactaro-1,4-lactone; L-Galactono-1,5-lactone

[Modules complete in this genome]
* UDP-GlcA/GalA biosynthesis, UDP-Glc => UDP-GlcA => UDP-GalA (M00999)

[Related pathways]
* Citrate cycle (TCA cycle); Pentose and glucuronate interconversions; Fructose and mannose metabolism; Amino sugar and nucleotide sugar metabolism; Glyoxylate and dicarboxylate metabolism
